Porphyrin metabolism - Actinobacillus pleuropneumoniae AP76 (serotype 7)
KEGG pathway apa00860
Organism: Actinobacillus pleuropneumoniae AP76 (serotype 7) (Prokaryotes > Bacteria > other Gammaproteobacteria > Actinobacillus)
Genes are placed on KEGG's reference pathway by orthology. The organism may not use every step.
Class: Metabolism > Metabolism of cofactors and vitamins

Heme biosynthesis, plants and bacteria, glutamate => heme (module M00121, complete in this genome):
1. L-Glutamate => L-Glutamyl-tRNA(Glu). tRNA(Glu) + L-Glutamate + ATP <=> L-Glutamyl-tRNA(Glu) + Diphosphate + AMP (R05578, EC 6.1.1.17). Catalysed by glutamyl-tRNA synthetase: gltX (APP7_1326).
2. L-Glutamyl-tRNA(Glu) => (S)-4-Amino-5-oxopentanoate. L-Glutamyl-tRNA(Glu) + NADPH + H+ <=> (S)-4-Amino-5-oxopentanoate + tRNA(Glu) + NADP+ (R04109, EC 1.2.1.70). Catalysed by glutamyl-tRNA reductase: hemA (APP7_0428).
3. (S)-4-Amino-5-oxopentanoate => 5-Aminolevulinate. 5-Aminolevulinate <=> (S)-4-Amino-5-oxopentanoate (R02272, EC 5.4.3.8). Catalysed by glutamate-1-semialdehyde 2,1-aminomutase: hemL (APP7_1617).
4. 5-Aminolevulinate => Porphobilinogen. 2 5-Aminolevulinate <=> Porphobilinogen + 2 H2O (R00036, EC 4.2.1.24). Catalysed by porphobilinogen synthase: hemB (APP7_2075).
5. Porphobilinogen => Hydroxymethylbilane. 4 Porphobilinogen + H2O <=> Hydroxymethylbilane + 4 Ammonia (R00084, EC 2.5.1.61). Catalysed by hydroxymethylbilane synthase: hemC (APP7_1067).
6. Hydroxymethylbilane => Uroporphyrinogen III. Hydroxymethylbilane <=> Uroporphyrinogen III + H2O (R03165, EC 4.2.1.75). Catalysed by uroporphyrinogen-III synthase: hemD (APP7_1066).
7. Uroporphyrinogen III => Coproporphyrinogen III. Uroporphyrinogen III <=> Coproporphyrinogen III + 4 CO2 (R03197, EC 4.1.1.37). Catalysed by uroporphyrinogen decarboxylase: hemE (APP7_0112).
8. Coproporphyrinogen III => Protoporphyrinogen IX. Coproporphyrinogen III + 2 S-Adenosyl-L-methionine <=> Protoporphyrinogen IX + 2 CO2 + 2 L-Methionine + 2 5'-Deoxyadenosine (R06895, EC 1.3.98.3). Catalysed by oxygen-independent coproporphyrinogen III oxidase: hemN (APP7_1018).
9. Protoporphyrinogen IX => Protoporphyrin. Protoporphyrinogen IX + 3 Quinone <=> Protoporphyrin + 3 Hydroquinone (R09489, EC 1.3.5.3). Catalysed by menaquinone-dependent protoporphyrinogen oxidase: APP7_1653.
10. Protoporphyrin => Heme. Protoporphyrin + Fe2+ <=> Heme + 2 H+ (R00310, EC 4.98.1.1). Catalysed by protoporphyrin/coproporphyrin ferrochelatase: hemH (APP7_2025).

Siroheme biosynthesis, glutamyl-tRNA => siroheme (module M00846, complete in this genome):
1. L-Glutamyl-tRNA(Glu) => (S)-4-Amino-5-oxopentanoate. Reaction R04109 (hemA), as in step 2 of module M00121.
2. (S)-4-Amino-5-oxopentanoate => 5-Aminolevulinate. Reaction R02272 (hemL), as in step 3 of module M00121.
3. 5-Aminolevulinate => Porphobilinogen. Reaction R00036 (hemB), as in step 4 of module M00121.
4. Porphobilinogen => Hydroxymethylbilane. Reaction R00084 (hemC), as in step 5 of module M00121.
5. Hydroxymethylbilane => Uroporphyrinogen III. Reaction R03165 (hemD), as in step 6 of module M00121.
6. Uroporphyrinogen III => Precorrin 2. 2 S-Adenosyl-L-methionine + Uroporphyrinogen III <=> 2 S-Adenosyl-L-homocysteine + Precorrin 2 (R03194, EC 2.1.1.107). Catalysed by uroporphyrin-III C-methyltransferase / precorrin-2 dehydrogenase / sirohydrochlorin ferrochelatase: cysG (APP7_1934); uroporphyrin-III C-methyltransferase: hemX (APP7_1065).
7. Precorrin 2 => Sirohydrochlorin. Precorrin 2 + NAD+ <=> Sirohydrochlorin + NADH + H+ (R03947, EC 1.3.1.76). Catalysed by uroporphyrin-III C-methyltransferase / precorrin-2 dehydrogenase / sirohydrochlorin ferrochelatase: cysG.
8. Sirohydrochlorin => Siroheme. Siroheme + 2 H+ <=> Fe2+ + Sirohydrochlorin (R02864, EC 4.99.1.4). Catalysed by uroporphyrin-III C-methyltransferase / precorrin-2 dehydrogenase / sirohydrochlorin ferrochelatase: cysG.

Further reactions:
* Coproporphyrin III => Fe-coproporphyrin III. Fe-coproporphyrin III + 2 H+ <=> Coproporphyrin III + Fe2+ (R11329, EC 4.99.1.9). Catalysed by protoporphyrin/coproporphyrin ferrochelatase: hemH.
* Uroporphyrinogen I => Coproporphyrinogen I. Uroporphyrinogen I <=> Coproporphyrinogen I + 4 CO2 (R04972, EC 4.1.1.37). Catalysed by uroporphyrinogen decarboxylase: hemE.
* Heme => Biliverdin-IX-delta + Fe2+. Heme + 3 Reduced acceptor + 3 Oxygen <=> Biliverdin-IX-delta + CO + Fe2+ + 3 Acceptor + 3 H2O (R11816, EC 1.14.99.58). Catalysed by heme oxygenase (biliverdin-IX-beta and delta-forming): hugZ (APP7_1104).
* Heme => Biliverdin-IX-beta + Fe2+. Heme + 3 Reduced acceptor + 3 Oxygen <=> Biliverdin-IX-beta + CO + Fe2+ + 3 Acceptor + 3 H2O (R11817, EC 1.14.99.58). Catalysed by heme oxygenase (biliverdin-IX-beta and delta-forming): hugZ.

Modules complete in this genome:
* Heme biosynthesis, plants and bacteria, glutamate => heme (M00121)
* Siroheme biosynthesis, glutamyl-tRNA => siroheme (M00846)
